curacin A biosynthesis in an organism or community that the file does not name
Subsystem of filtered-Reactions.tbl (DriesClose/Validation-PaRMMoSaHN), a genome-scale metabolic model of an organism or community that the file does not name. It holds 3 reactions and 4 genes.

reaction | equation | compartment | EC | gene rule | PMID
malonyl-CoA carboxy-lyase (acetyl-CoA-forming) | H+ + Malonyl-CoA → CO2 + Acetyl-CoA | cytosol | 4.1.1.9 | EGBHEG_11405 or EGBHEG_18895 or EGBHEG_25505 or EGBHEG_25510 | -
Methylmalonyl-CoA carboxy-lyase | Methylmalonyl-CoA → CO2 + Propionyl-CoA | cytosol | 4.1.1.9 | EGBHEG_11405 or EGBHEG_18895 or EGBHEG_25505 or EGBHEG_25510 | -
methylmalonyl-CoA carboxy-lyase | H+ + L-methylmalonyl-CoA → CO2 + Propionyl-CoA | cytosol | 4.1.1.9 | EGBHEG_11405 or EGBHEG_18895 or EGBHEG_25505 or EGBHEG_25510 | -

Genes: EGBHEG_11405, EGBHEG_18895, EGBHEG_25505, EGBHEG_25510